Corynebacterium glutamicum ATCC 13032 (ModelSEED/ProjectNotebooks): Valine, leucine and isoleucine biosynthesis
Organism: Corynebacterium glutamicum ATCC 13032
9 reactions and 6 genes.
The model file names no subsystems; reactions are grouped by the subsystem or pathway that their identifiers have in BiGG, VMH, KEGG or MetaCyc, so a group may be only a fragment of its pathway.

reaction | equation | compartment | EC | gene rule | PMID
rxn00902: 3-Carboxy-3-hydroxy-4-methylpentanoate 3-methyl-2-oxobutanoate-lyase | Acetyl-CoA + 3-Methyl-2-oxobutanoate + H2O → 2-Isopropylmalate + H+ + CoA | cytosol | 2.3.3.13, 4.1.3.12 | peg_284 | -
rxn02789: 2-Isopropylmalate hydro-lyase | 2-Isopropylmalate ⇌ 2-Isopropylmaleate + H2O | cytosol | 4.2.1.33 | peg_1263 and peg_1262 | -
rxn02811: 3-Isopropylmalate hydro-lyase | 3-Isopropylmalate ⇌ 2-Isopropylmaleate + H2O | cytosol | 4.2.1.33 | peg_1263 and peg_1262 | -
rxn03435: (R)-2,3-Dihydroxy-3-methylpentanoate:NADP+ oxidoreductase | NADP + 2,3-Dihydroxy-3-methylvalerate ⇌ NADPH + (R)-3-Hydroxy-3-methyl-2-oxopentanoate + H+ | cytosol | 1.1.1.86 | peg_1224 | -
rxn03436: (S)-2-Aceto-2-hydroxybutanoate:NADP+ oxidoreductase (isomerizing) | 2-Aceto-2-hydroxybutanoate ⇌ (R)-3-Hydroxy-3-methyl-2-oxopentanoate | cytosol | 1.1.1.86, 5.4.99.3 | peg_1224 | -
rxn03437: (R)-2,3-Dihydroxy-3-methylpentanoate hydro-lyase | 2,3-Dihydroxy-3-methylvalerate → 3MOP + H2O | cytosol | 4.2.1.9 | peg_1219 | -
rxn03062: 3-Isopropylmalate:NAD+ oxidoreductase | NAD + 3-Isopropylmalate ⇌ NADH + 2-isopropyl-3-oxosuccinate + H+ | cytosol | 1.1.1.85 | peg_1237 | -
rxn01208: 2-Oxo-4-methyl-3-carboxypentanoate decarboxylation | 2-isopropyl-3-oxosuccinate + H+ → CO2 + 4MOP | cytosol | - | none (spontaneous) | -
rxn03068: (R)-2,3-Dihydroxy-3-methylbutanoate:NADP+ oxidoreductase | NADP + 2,3-Dihydroxy-isovalerate ⇌ NADPH + 2-Oxo-3-hydroxyisovalerate + H+ | cytosol | 1.1.1.86 | peg_1224 | -

Genes: peg_284, peg_1224, peg_1219, peg_1263, peg_1262, peg_1237